A KEGG organism pathway
Organism: Streptomyces sp. CFMR 7 (Prokaryotes > Bacteria > Actinomycetota > Streptomyces)
The steps and any description are KEGG's general ones. This genome's genes are matched to them by orthology.

Reaction sequence 1
1. 5-Phospho-alpha-D-ribose 1-diphosphate <=> 1-(5-Phospho-D-ribosyl)-ATP. 1-(5-Phospho-D-ribosyl)-ATP + Diphosphate <=> ATP + 5-Phospho-alpha-D-ribose 1-diphosphate (R01071, EC 2.4.2.17). Catalysed by ATP phosphoribosyltransferase: ABE83_30830.
2. 1-(5-Phospho-D-ribosyl)-ATP => Phosphoribosyl-AMP. 1-(5-Phospho-D-ribosyl)-ATP + H2O <=> Phosphoribosyl-AMP + Diphosphate (R04035, EC 3.6.1.31). Catalysed by phosphoribosyl-ATP pyrophosphohydrolase: hisE (ABE83_30825).
3. Phosphoribosyl-AMP => 5-(5-Phospho-D-ribosylaminoformimino)-1-(5-phosphoribosyl)-imidazole-4-carboxamide. Phosphoribosyl-AMP + H2O <=> 5-(5-Phospho-D-ribosylaminoformimino)-1-(5-phosphoribosyl)-imidazole-4-carboxamide (R04037, EC 3.5.4.19). Catalysed by phosphoribosyl-AMP cyclohydrolase: ABE83_27780.
4. 5-(5-Phospho-D-ribosylaminoformimino)-1-(5-phosphoribosyl)-imidazole-4-carboxamide <=> N-(5'-Phospho-D-1'-ribulosylformimino)-5-amino-1-(5''-phospho-D-ribosyl)-4-imidazolecarboxamide (R04640, EC 5.3.1.16). Catalysed by phosphoribosyl isomerase A: ABE83_27745.
5. N-(5'-Phospho-D-1'-ribulosylformimino)-5-amino-1-(5''-phospho-D-ribosyl)-4-imidazolecarboxamide => D-erythro-1-(Imidazol-4-yl)glycerol 3-phosphate. N-(5'-Phospho-D-1'-ribulosylformimino)-5-amino-1-(5''-phospho-D-ribosyl)-4-imidazolecarboxamide + L-Glutamine <=> D-erythro-1-(Imidazol-4-yl)glycerol 3-phosphate + 1-(5'-Phosphoribosyl)-5-amino-4-imidazolecarboxamide + L-Glutamate (R04558, EC 4.3.2.10). Catalysed by imidazole glycerol-phosphate synthase subunit HisF: ABE83_27755; imidazole glycerol-phosphate synthase subunit HisH: ABE83_27740.
6. D-erythro-1-(Imidazol-4-yl)glycerol 3-phosphate => 3-(Imidazol-4-yl)-2-oxopropyl phosphate. D-erythro-1-(Imidazol-4-yl)glycerol 3-phosphate <=> 3-(Imidazol-4-yl)-2-oxopropyl phosphate + H2O (R03457, EC 4.2.1.19). Catalysed by imidazoleglycerol-phosphate dehydratase: ABE83_27730.
7. 3-(Imidazol-4-yl)-2-oxopropyl phosphate <=> L-Histidinol phosphate. L-Histidinol phosphate + 2-Oxoglutarate <=> 3-(Imidazol-4-yl)-2-oxopropyl phosphate + L-Glutamate (R03243, EC 2.6.1.9). Catalysed by histidinol-phosphate aminotransferase: ABE83_27725, ABE83_28680, ABE83_17990.
8. L-Histidinol phosphate => L-Histidinol. L-Histidinol phosphate + H2O <=> L-Histidinol + Orthophosphate (R03013, EC 3.1.3.15). Catalysed by histidinol-phosphatase: ABE83_11415.
9. L-Histidinol => L-Histidinal. L-Histidinol + NAD+ <=> L-Histidinal + NADH + H+ (R03012, EC 1.1.1.23). Catalysed by histidinol dehydrogenase: ABE83_27720.
10. L-Histidinal => L-Histidine. L-Histidinal + H2O + NAD+ <=> L-Histidine + NADH + H+ (R01163, EC 1.1.1.23). Catalysed by histidinol dehydrogenase: ABE83_27720.

Reaction sequence 2 (genes listed for only part of it)
1. L-Histidine => Urocanate. L-Histidine <=> Urocanate + Ammonia (R01168, EC 4.3.1.3). Catalysed by histidine ammonia-lyase: ABE83_12725.
2. Urocanate => 4-Imidazolone-5-propanoate. 4-Imidazolone-5-propanoate <=> Urocanate + H2O (R02914, EC 4.2.1.49). Catalysed by urocanate hydratase: ABE83_22670.
3. 4-Imidazolone-5-propanoate => N-Formimino-L-glutamate. 4-Imidazolone-5-propanoate + H2O <=> N-Formimino-L-glutamate (R02288, EC 3.5.2.7). Catalysed by imidazolonepropionase: ABE83_22685.
4. N-Formimino-L-glutamate => N-Formyl-L-glutamate. Reaction R02286. No gene is listed for this step.
5. N-Formyl-L-glutamate => L-Glutamate. Reaction R00525. No gene is listed for this step.

Reaction sequence 3 (genes listed for only part of it)
1. L-Glutamate + L-Cysteine => gamma-L-Glutamyl-L-cysteine. ATP + L-Glutamate + L-Cysteine <=> ADP + Orthophosphate + gamma-L-Glutamyl-L-cysteine (R00894, EC 6.3.2.2). Catalysed by glutamate---cysteine ligase: ABE83_02225.
2. New starting compound: L-Histidine => Hercynine. L-Histidine + 3 S-Adenosyl-L-methionine + H+ <=> Hercynine + 3 S-Adenosyl-L-homocysteine (R01169, EC 2.1.1.44). Catalysed by L-histidine Nalpha-methyltransferase: ABE83_02240.
3. gamma-L-Glutamyl-L-cysteine + Hercynine => gamma-L-Glutamyl-S-(hercyn-2-yl)-L-cysteine S-oxide. Hercynine + gamma-L-Glutamyl-L-cysteine + Oxygen <=> gamma-L-Glutamyl-S-(hercyn-2-yl)-L-cysteine S-oxide + H2O (R11013, EC 1.14.99.50). Catalysed by gamma-glutamyl hercynylcysteine S-oxide synthase: ABE83_02230.
4. gamma-L-Glutamyl-S-(hercyn-2-yl)-L-cysteine S-oxide => S-(Hercyn-2-yl)-L-cysteine S-oxide. gamma-L-Glutamyl-S-(hercyn-2-yl)-L-cysteine S-oxide + H2O <=> S-(Hercyn-2-yl)-L-cysteine S-oxide + L-Glutamate (R11021, EC 3.5.1.118). Catalysed by gamma-glutamyl hercynylcysteine S-oxide hydrolase: ABE83_02235.
5. S-(Hercyn-2-yl)-L-cysteine S-oxide => Ergothioneine. Reaction R11023. No gene is listed for this step.

Further reactions
- Imidazole-4-acetaldehyde => Imidazole-4-acetate. Imidazole-4-acetaldehyde + NAD+ + H2O <=> Imidazole-4-acetate + NADH + H+ (R04065, EC 1.2.1.3). Catalysed by aldehyde dehydrogenase (NAD+): ABE83_20545, ABE83_29505, ABE83_24895, ABE83_30755, ABE83_20350, ABE83_12820, ABE83_26285.
- N-Methylhistamine => Methylimidazole acetaldehyde. N-Methylhistamine + H2O + Oxygen <=> Methylimidazole acetaldehyde + Ammonia + Hydrogen peroxide (R04674, EC 1.4.3.4). Catalysed by monoamine oxidase: ABE83_24890.

The pathway described above: Histidine metabolism - Streptomyces sp. CFMR 7
KEGG pathway scz00340
Class: Metabolism > Amino acid metabolism

Modules complete in this genome
- Histidine biosynthesis, PRPP => histidine (M00026)
